KBase model GCF_000283655.1: Lysine degradation
Organism: Azospirillum lipoferum 4B
5 reactions and 6 genes.
The model file names no subsystems; reactions are grouped by the subsystem or pathway that their identifiers have in BiGG, VMH, KEGG or MetaCyc, so a group may be only a fragment of its pathway.

1. 6-Amino-2-oxohexanoate cyclation
   2-Oxo-6-aminocaproate -> H2O + H+ + delta1-Piperideine-2-carboxylate  (cytosol)

2. L-Lysine 2,3-aminomutase, EC 5.4.3.2
   L-Lysine <-> L-beta-Lysine  (cytosol)
   Genes: AZOLI_RS00330

3. L-Pipecolate:oxygen 1,6-oxidoreductase, EC 1.5.3.7
   O2 + L-Pipecolate -> H2O2 + H+ + delta1-Piperideine-6-L-carboxylate  (cytosol)
   Genes: AZOLI_RS18430

4. Butanoyl-CoA:(acceptor) 2,3-oxidoreductase, EC 1.3.1.44, 1.3.8.1
   NADH + H+ + Crotonyl-CoA -> NAD + Butyryl-CoA  (cytosol)
   Genes: AZOLI_RS16110 and AZOLI_RS16490 and AZOLI_RS14040

5. Butanoyl-CoA:acetoacetate CoA-transferase, EC 2.8.3.9
   Butyryl-CoA + Acetoacetate <-> Butyrate + Acetoacetyl-CoA  (cytosol)
   Genes: AZOLI_RS24850

Genes: AZOLI_RS00330, AZOLI_RS18430, AZOLI_RS24850, AZOLI_RS16110, AZOLI_RS16490, AZOLI_RS14040